# Cardiolipin Biosynthesis CL(a-13:0/i-13:0/a-21:0/i-13:0)[rac] (PW588106)

Organism: Bos taurus
Category: Metabolic
Propagated by homology from PW387039

## Summary
Cardiolipin (CL) is an important component of the inner mitochondrial membrane where it constitutes about 20% of the total lipid composition. It is essential for the optimal function of numerous enzymes that are involved in mitochondrial energy metabolism (Wikipedia). Cardiolipin biosynthesis occurs mainly in the mitochondria, but there also exists an alternative synthesis route for CDP-diacylglycerol that takes place in the endoplasmic reticulum. This second route may supplement this pathway. All membrane-localized enzymes are coloured dark green in the image. First, dihydroxyacetone phosphate (or glycerone phosphate) from glycolysis is used by the cytosolic enzyme glycerol-3-phosphate dehydrogenase [NAD(+)] to synthesize sn-glycerol 3-phosphate. Second, the mitochondrial outer membrane enzyme glycerol-3-phosphate acyltransferase esterifies an acyl-group to the sn-1 position of sn-glycerol 3-phosphate to form 1-acyl-sn-glycerol 3-phosphate (lysophosphatidic acid or LPA). Third, the enzyme 1-acyl-sn-glycerol-3-phosphate acyltransferase converts LPA into phosphatidic acid (PA or 1,2-diacyl-sn-glycerol 3-phosphate) by esterifying an acyl-group to the sn-2 position of the glycerol backbone. PA is then transferred to the inner mitochondrial membrane to continue cardiolipin synthesis. Fourth, magnesium-dependent phosphatidate cytidylyltransferase catalyzes the conversion of PA into CDP-diacylglycerol. Fifth, CDP-diacylglycerol--glycerol-3-phosphate 3-phosphatidyltransferase synthesizes phosphatidylglycerophosphate (PGP). Sixth, phosphatidylglycerophosphatase and protein-tyrosine phosphatase dephosphorylates PGP to form phosphatidylglycerol (PG). Last, cardiolipin synthase catalyzes the synthesis of cardiolipin by transferring a phosphatidyl group from a second CDP-diacylglycerol to PG. It requires a divalent metal cation cofactor.

## Reactions among these elements
1. Dihydroxyacetone phosphate + NADH => Glycerol 3-phosphate + NAD; enzyme: Glycerol-3-phosphate dehydrogenase [NAD(+)], cytoplasmic (GPD1)
2. Anteisotridecanoyl-CoA + Glycerol 3-phosphate => Coenzyme A + LysoPA(a-13:0/0:0); enzyme: Glycerol-3-phosphate acyltransferase
3. LysoPA(a-13:0/0:0) + Isotridecanoyl-CoA => PA(a-13:0/i-13:0) + Coenzyme A; enzyme: 1-Acyl-sn-glycerol-3-phosphate acyltransferase epsilon
4. Cytidine triphosphate + PA(a-13:0/i-13:0) => Pyrophosphate + CDP-DG(a-13:0/i-13:0); enzyme: Phosphatidate cytidylyltransferase 2
5. CDP-DG(a-13:0/i-13:0) + Glycerol 3-phosphate => PGP(a-13:0/i-13:0) + Cytidine monophosphate; enzyme: CDP-diacylglycerol--glycerol-3-phosphate 3-phosphatidyltransferase, mitochondrial

## Proteins
Glycerol-3-phosphate dehydrogenase [NAD(+)], cytoplasmic (GPD1, Q5EA88); Glycerol-3-phosphate dehydrogenase [NAD(+)], cytoplasmic (GPD1, Q2HJE6); Phosphatidate cytidylyltransferase 2 (CDS2, A0JNC1); CDP-diacylglycerol--glycerol-3-phosphate 3-phosphatidyltransferase, mitochondrial (PGS1, Q2KJ28); Glycerol-3-phosphate acyltransferase; 1-Acyl-sn-glycerol-3-phosphate acyltransferase epsilon; Phosphatidylglycerophosphatase and protein-tyrosine phosphatase 1; Cardiolipin synthase

## Genes in the diagram
GPAM, AGPAT4, PTPMT1, CRLS1

## Metabolites
Anteisotridecanoyl-CoA; CDP-DG(a-13:0/i-13:0); CDP-DG(a-21:0/i-13:0); Coenzyme A; Cytidine monophosphate; Cytidine triphosphate; Dihydroxyacetone phosphate; Glycerol 3-phosphate; Hydrogen Ion; Isotridecanoyl-CoA; LysoPA(a-13:0/0:0); NAD; NADH; PA(a-13:0/i-13:0); PG(16:0/16:0); PGP(a-13:0/i-13:0); Phosphate; Pyrophosphate; Water